# Cardiolipin Biosynthesis CL(15:0/i-15:0/17:0/i-22:0) (SMP0222894)

Organism: Homo sapiens
Category: Metabolite Pathway / Metabolic

## Description
Cardiolipin (CL) is an important component of the inner mitochondrial membrane where it constitutes about 20% of the total lipid composition. It is essential for the optimal function of numerous enzymes that are involved in mitochondrial energy metabolism (Wikipedia). Cardiolipin biosynthesis occurs mainly in the mitochondria, but there also exists an alternative synthesis route for CDP-diacylglycerol that takes place in the endoplasmic reticulum. This second route may supplement this pathway. All membrane-localized enzymes are coloured dark green in the image. First, dihydroxyacetone phosphate (or glycerone phosphate) from glycolysis is used by the cytosolic enzyme glycerol-3-phosphate dehydrogenase [NAD(+)] to synthesize sn-glycerol 3-phosphate. Second, the mitochondrial outer membrane enzyme glycerol-3-phosphate acyltransferase esterifies an acyl-group to the sn-1 position of sn-glycerol 3-phosphate to form 1-acyl-sn-glycerol 3-phosphate (lysophosphatidic acid or LPA). Third, the enzyme 1-acyl-sn-glycerol-3-phosphate acyltransferase converts LPA into phosphatidic acid (PA or 1,2-diacyl-sn-glycerol 3-phosphate) by esterifying an acyl-group to the sn-2 position of the glycerol backbone. PA is then transferred to the inner mitochondrial membrane to continue cardiolipin synthesis. Fourth, magnesium-dependent phosphatidate cytidylyltransferase catalyzes the conversion of PA into CDP-diacylglycerol. Fifth, CDP-diacylglycerol--glycerol-3-phosphate 3-phosphatidyltransferase synthesizes phosphatidylglycerophosphate (PGP). Sixth, phosphatidylglycerophosphatase and protein-tyrosine phosphatase dephosphorylates PGP to form phosphatidylglycerol (PG). Last, cardiolipin synthase catalyzes the synthesis of cardiolipin by transferring a phosphatidyl group from a second CDP-diacylglycerol to PG. It requires a divalent metal cation cofactor.

## Reactions among these elements
1. Dihydroxyacetone phosphate + NADH => Glycerol 3-phosphate + NAD; catalyst: Glycerol-3-phosphate dehydrogenase [NAD(+)], cytoplasmic (GPD1)
2. CDP-DG(15:0/15:0) + Glycerol 3-phosphate => PGP(15:0/15:0) + Cytidine monophosphate; catalyst: CDP-diacylglycerol--glycerol-3-phosphate 3-phosphatidyltransferase, mitochondrial

## Proteins
Glycerol-3-phosphate dehydrogenase [NAD(+)], cytoplasmic (GPD1, P21695); 1-Acyl-sn-glycerol-3-phosphate acyltransferase epsilon (AGPAT5, Q9NUQ2); Phosphatidate cytidylyltransferase 2 (CDS2, O95674); CDP-diacylglycerol--glycerol-3-phosphate 3-phosphatidyltransferase, mitochondrial (PGS1, Q32NB8); Phosphatidylglycerophosphatase and protein-tyrosine phosphatase 1 (PTPMT1, Q8WUK0); Cardiolipin synthase (CRLS1, Q9UJA2); Glycerol-3-phosphate acyltransferase

## Genes in the diagram
GPAM

## Metabolites
CDP-DG(15:0/15:0); Coenzyme A; Cytidine monophosphate; Cytidine triphosphate; Dihydroxyacetone phosphate; Glycerol 3-phosphate; Hydrogen Ion; LysoPA(15:0/0:0); NAD; NADH; Oleoyl-CoA; PA(15:0/15:0); PG(16:0/16:0); PGP(15:0/15:0); Phosphate; Pyrophosphate; Tetradecanoyl-CoA ; Water

## References
PMID 16678169, PMID 21173190, PMID 22409430, PMID 18238778, PMID 16460752, PMID 24549054, PMID 7772607, PMID 14702039, PMID 17974005